Organism: Caenorhabditis elegans
Category: Metabolic

## Reactions
1. NADH + Dihydroxyacetone phosphate + Hydrogen Ion => NAD + Glycerol 3-phosphate; catalysed by Glycerol-3-phosphate dehydrogenase [NAD(+)], cytoplasmic (gpdh-2)
2. Palmitoleyl-CoA + Glycerol 3-phosphate => Coenzyme A + LPA(16:1(9Z)/0:0); catalysed by Probable glycerol-3-phosphate acyltransferase, mitochondrial (acl-6)
3. Transport: LPA(16:1(9Z)/0:0) [Mitochondrial Outer Membrane] => LPA(16:1(9Z)/0:0) [Endoplasmic Reticulum Membrane]
4. LPA(16:1(9Z)/0:0) + alpha-Linolenoyl-CoA => Coenzyme A + PA(16:1(9Z)/18:3(9Z,12Z,15Z)); catalysed by Putative 1-acyl-sn-glycerol-3-phosphate acyltransferase acl-1 (acl-1)
5. Water + PA(16:1(9Z)/18:3(9Z,12Z,15Z)) => DG(16:1(9Z)/18:3(9Z,12Z,15Z)/0:0) + Phosphate; catalysed by LiPIN (Mammalian lipodystrophy associated) homolog (lpin-1)
6. DG(16:1(9Z)/18:3(9Z,12Z,15Z)/0:0) + Meadoyl-CoA => Coenzyme A + TG(16:1(9Z)/18:3(9Z,12Z,15Z)/20:3(5Z,8Z,11Z)); catalysed by O-acyltransferase (mboa-2)

## Linked pathways
Glycolysis via Dihydroxyacetone phosphate

## Proteins
Probable glycerol-3-phosphate dehydrogenase 2 (gpdh-2, P34517); O-acyltransferase (mboa-2, Q9NCE1); LiPIN (Mammalian lipodystrophy associated) homolog (lpin-1, Q9XXT5); Putative 1-acyl-sn-glycerol-3-phosphate acyltransferase acl-1 (acl-1, Q93841); Probable glycerol-3-phosphate acyltransferase, mitochondrial (acl-6, Q22949)

## Metabolites
Coenzyme A; DG(16:1(9Z)/18:3(9Z,12Z,15Z)/0:0); Dihydroxyacetone phosphate; Glycerol 3-phosphate; Hydrogen Ion; LPA(16:1(9Z)/0:0); Meadoyl-CoA; NAD; NADH; PA(16:1(9Z)/18:3(9Z,12Z,15Z)); Palmitoleyl-CoA; Phosphate; TG(16:1(9Z)/18:3(9Z,12Z,15Z)/20:3(5Z,8Z,11Z)); Water; alpha-Linolenoyl-CoA

## Description
A triglyceride (TG, triacylglycerol, TAG, or triacylglyceride) is an ester derived from glycerol and three fatty acids. Triglycerides are the main constituents of body fat in humans and other animals, as well as vegetable fat (Wikipedia). De novo biosynthesis of triglycerides is also known as the phosphatidic acid pathway. All membrane-localized enzymes are coloured dark green in the image. First, dihydroxyacetone phosphate (or glycerone phosphate) from glycolysis is used by the cytoplasmic enzyme glycerol-3-phosphate dehydrogenase [NAD(+)] to synthesize sn-glycerol 3-phosphate. Second, the mitochondrial outer membrane enzyme glycerol-3-phosphate acyltransferase esterifies an acyl-group to the sn-1 position of sn-glycerol 3-phosphate to form 1-acyl-sn-glycerol 3-phosphate (lysophosphatidic acid or LPA). The next three steps are localized to the endoplasmic reticulum membrane. The enzyme 1-acyl-sn-glycerol-3-phosphate acyltransferase converts LPA into phosphatidic acid (1,2-diacyl-sn-glycerol 3-phosphate) by esterifying an acyl-group to the sn-2 position of the glycerol backbone. Next, phosphatidate phosphatase catalyzes the conversion of phosphatidic acid into diacylglycerol. Last, the enzyme diacylglycerol O-acyltransferase synthesizes triacylglycerol from diacylglycerol and a fatty acyl-CoA.

Pathway: De Novo Triacylglycerol Biosynthesis TG(16:1(9Z)/18:3(9Z,12Z,15Z)/20:3(5Z,8Z,11Z)) (SMP0085923, PW086942)